Lysine metabolism in Helicobacter pylori NQ4044
Subsystem of AGORA2 Helicobacter pylori NQ4044, a genome-scale metabolic model of Helicobacter pylori NQ4044, version 2.01. It holds 13 reactions and 17 genes.
Reactions are grouped by the subsystem they have in other AGORA2 strains.

- N2-Acetyl-L-aminoadipyl-delta-phosphate + NADPH → N2-Acetyl-L-aminoadipate semialdehyde + NADP+ + phosphate in the cytoplasm. Lysine biosynthesis AAA pathway 2/AcetylCoA to Lysine, encoded by AYS04_RS06590 or WP_000860961.1.
- H2O + Lysopine + NADP+ ⇌ H+ + L-lysine + NADPH + Pyruvate in the cytoplasm. N2-(D-1-carboxylethyl)-L-lysine:NADP+ oxidoreductase (L-lysine-forming), encoded by WP_000404479.1 or AYS04_RS06435.
- H+ + L-lysine → 1,5-Diaminopentane + CO2 in the cytoplasm. lysine decarboxylase (EC 4.1.1.18), encoded by AYS04_RS03330 or WP_001158608.1.
- L-Aspartate 4-semialdehyde + Pyruvate ⇌ 4-hydroxy-tetrahydrodipicolinate + H2O + H+ in the cytoplasm. 4-hydroxy-tetrahydrodipicolinate synthase, encoded by 992028.3.558.peg.
- 4-hydroxy-tetrahydrodipicolinate + H+ + NADH ⇌ H2O + NAD+ + 2,3,4,5-Tetrahydrodipicolinate in the cytoplasm. 4-hydroxy-tetrahydrodipicolinate reductase, encoded by 992028.3.727.peg.
- H2O + Succinyl-CoA + 2,3,4,5-Tetrahydrodipicolinate → CoA + N-Succinyl-2-L-amino-6-oxoheptanedioate in the cytoplasm. tetrahydrodipicolinate succinylase (EC 2.3.1.117), encoded by 992028.3.850.peg.
- 2-Oxoglutarate + N-Succinyl-LL-2,6-diaminoheptanedioate ⇌ L-glutamate + N-Succinyl-2-L-amino-6-oxoheptanedioate in the cytoplasm. succinyldiaminopimelate transaminase (EC 2.6.1.17), encoded by 992028.3.848_9.peg.
- H2O + NAD+ + L-saccharopinate(1-) ⇌ L-allysine + L-glutamate + H+ + NADH in the cytoplasm. N6-(L-1,3-Dicarboxypropyl)-L-lysine:NAD+ oxidoreductase, encoded by WP_025445824.1.
- H2O + N6-Acetyl-LL-2,6-diaminoheptanedioate ⇌ LL-2,6-Diaminoheptanedioate + Acetate in the cytoplasm. N-acetyl-L,L-diaminopimelate deacetylase (EC 3.5.1.47), encoded by 992028.3.786_17.peg.
- LL-2,6-Diaminoheptanedioate ⇌ meso-2,6-Diaminoheptanedioate in the cytoplasm. diaminopimelate epimerase (EC 5.1.1.7), encoded by WP_001874994.1 or AYS04_RS03795.
- meso-2,6-Diaminoheptanedioate + H+ → CO2 + L-lysine in the cytoplasm. diaminopimelate decarboxylase (EC 4.1.1.20), encoded by 992028.3.554_21.peg.
- H2O + N-Succinyl-LL-2,6-diaminoheptanedioate → LL-2,6-Diaminoheptanedioate + Succinate in the cytoplasm. succinyl-diaminopimelate desuccinylase (EC 3.5.1.18), encoded by 992028.3.329.peg.
- 2-oxoadipate(2-) + NAD+ + Ammonium ⇌ 2-aminomuconate(2-) + H2O + H+ + NADH in the cytoplasm. rxn01421, encoded by WP_001169340.1.

Genes: 992028.3.727.peg, 992028.3.558.peg, AYS04_RS06590, WP_000860961.1, WP_000404479.1, AYS04_RS06435, 992028.3.786_17.peg, 992028.3.554_21.peg, WP_001874994.1, AYS04_RS03795, AYS04_RS03330, WP_001158608.1, WP_025445824.1, 992028.3.329.peg, 992028.3.848_9.peg, 992028.3.850.peg, WP_001169340.1